Pathway: Sulfur relay system - Synechococcus sp. PCC 6312
KEGG pathway syne04122
Organism: Synechococcus sp. PCC 6312 (Prokaryotes > Bacteria > Cyanobacteriota > Synechococcus)
Derived from the reference map by orthology, which does not show that the pathway is active here.
Class: Genetic Information Processing > Folding, sorting and degradation

Ubiquitin and ubiquitin-like proteins (Ubls) are signalling messengers that control many cellular functions, such as cell proliferation, apoptosis, and DNA repair. It is suggested that Ub-protein modification evolved from prokaryotic sulfurtransfer systems. Molybdenum cofactor (Moco) and thiamin are sulfur-containing cofactors whose biosynthesis includes a key sulfur transfer step that uses unique sulfur carrier proteins, MoaD and ThiS. Ubiquitin, MoaD, and ThiS are all structurally related proteins whose C-termini are activated through adenylation by homologous E1-like enzymes. s2T biosynthesis may share similar chemistry with Moco and thiamin synthesis. In Saccharomyces cerevisiae, Urm1 and Uba4 function as part of a ubl protein conjugation system, though they have sequence homology to bacterial sulfur-transfer enzymes and the ability to function in sulfur transfer.

Interactions and regulation (reference wiring, genes placed by orthology)
- Syn6312_2950 [iscS]/Syn6312_1067 [iscS] activates Syn6312_2193 [TST]/Syn6312_3362 [TST].
- Syn6312_1112 [moaD]/Syn6312_1016 [moaD] binds Syn6312_2106 [moeZR].
- Syn6312_1112 [moaD]/Syn6312_1016 [moaD] activates Syn6312_1113 [MOCS2B].
- Syn6312_2950 [iscS]/Syn6312_1067 [iscS] activates Syn6312_2106 [moeZR].

Genes
- Syn6312_2950: cysteine desulfurase family protein [K04487; EC 2.8.1.7]
- Syn6312_1067: cysteine desulfurase family protein [K04487; EC 2.8.1.7]
- Syn6312_2193: rhodanese-related sulfurtransferase [K01011; EC 2.8.1.1, 2.8.1.2]
- Syn6312_3362: rhodanese-related sulfurtransferase [K01011; EC 2.8.1.1, 2.8.1.2]
- Syn6312_3527: tRNA (5-methylaminomethyl-2-thiouridylate)-methyltransferase [K00566; EC 2.8.1.13]
- Syn6312_1113: molybdopterin converting factor, large subunit [K03635; EC 2.8.1.12]
- Syn6312_1110: molybdenum cofactor biosynthesis protein A [K03639; EC 4.1.99.22]
- Syn6312_1112: molybdopterin converting factor, subunit 1 [K03636]
- Syn6312_1016: molybdopterin converting factor, small subunit [K03636]
- Syn6312_2106: dinucleotide-utilizing enzyme possibly involved in molybdopterin or thiamin biosynthesis [K21147; EC 2.7.7.80, 2.7.7.-, 2.8.1.11, 2.8.1.-]
- Syn6312_1111: cyclic pyranopterin monophosphate synthase subunit MoaC [K03637; EC 4.6.1.17]
- Syn6312_0155: thiamine biosynthesis protein ThiS [K03154]
